One subsystem of bin2.mdl (vicru93/Community-scale-metabolic-modelling-in-AD), a genome-scale metabolic model of an organism or community that the file does not name: 7 reactions.
The model file names no subsystems; reactions are grouped by the subsystem or pathway that their identifiers have in BiGG, VMH, KEGG or MetaCyc, so a group may be only a fragment of its pathway.

reaction | equation | compartment | EC | gene rule | PMID
2-Oxo-4-methyl-3-carboxypentanoate decarboxylation | H+ + 2-isopropyl-3-oxosuccinate => CO2 + 4MOP | cytosol | - | - | -
acetyl-CoA:3-methyl-2-oxobutanoate C-acetyltransferase (thioester-hydrolysing, carboxymethyl-forming) | 3-Methyl-2-oxobutanoate + H2O + Acetyl-CoA => 2-Isopropylmalate + CoA + H+ | cytosol | 2.3.3.13, 4.1.3.12 | - | -
pyruvate:2-oxobutanoate acetaldehydetransferase (decarboxylating) | Pyruvate + H+ + 2-Oxobutyrate => CO2 + 2-Aceto-2-hydroxybutanoate | cytosol | 2.2.1.6 | - | -
(S)-2-Aceto-2-hydroxybutanoate:NADP+ oxidoreductase (isomerizing) | 2-Aceto-2-hydroxybutanoate => (R)-3-Hydroxy-3-methyl-2-oxopentanoate | cytosol | 5.4.99.3, 1.1.1.86 | - | -
(R)-2,3-Dihydroxy-3-methylpentanoate:NADP+ oxidoreductase (isomerizing) | NADPH + H+ + (R)-3-Hydroxy-3-methyl-2-oxopentanoate => 2,3-Dihydroxy-3-methylvalerate + NADP | cytosol | 1.1.1.86 | - | -
(R)-2,3-Dihydroxy-3-methylpentanoate hydro-lyase | 2,3-Dihydroxy-3-methylvalerate => H2O + 3MOP | cytosol | 4.2.1.9 | - | -
L-Isoleucine:NAD+ oxidoreductase(deaminating) | 3MOP + NADH + NH3 + H+ => H2O + NAD + L-Isoleucine | cytosol | 1.4.1.9 | - | -

Subsystem: Valine, leucine and isoleucine biosynthesis